Phenylalanine metabolism in Salinispora tropica (strain ATCC BAA-916 / DSM 44818 / CNB-440)
Subsystem of Path2Models BMID000000141604, a genome-scale metabolic model of Salinispora tropica (strain ATCC BAA-916 / DSM 44818 / CNB-440). It holds 23 reactions and 63 genes.
The model assigns no subsystems; reactions are grouped by the KEGG pathway of their KEGG reaction, so a group may be only a fragment of its pathway. Arrows are two-way because the pipeline did not curate directions.

1. L-Phenylalanine:2-oxoglutarate aminotransferase (MNXR32168_i), EC 2.6.1.1, 2.6.1.24, 2.6.1.42, 2.6.1.5, 2.6.1.57, 2.6.1.58, 2.6.1.60, 2.6.1.7, 2.6.1.9
   2-oxoglutarate + L-phenylalanine <=> keto-phenylpyruvate + L-glutamate  (intracellular)
   Genes: STROP_RS16000 [Strop_3195] or hisC [Strop_4252]

2. Phenylpyruvate:oxygen oxidoreductase (hydroxylating,decarboxylating) (MNXR4405_i), EC 1.13.11.27
   CO(2) + (2-hydroxyphenyl)acetate <=> keto-phenylpyruvate + dioxygen  (intracellular)
   Genes: hppD [Strop_2727] or hppD [Strop_4250] or MetaCyc_GI49_2524_MONOMER or MetaCyc_GI49_2761_MONOMER or MetaCyc_GI49_4306_MONOMER

3. trans-cinnamate,NADH:oxygen oxidoreductase (2,3-hydroxylating) (MNXR1169_i), EC 1.14.12.19
   H(+) + NADH(2-) + dioxygen + (2E)-3-phenylprop-2-enoate <=> (2E)-3-(cis-5,6-dihydroxycyclohexa-1,3-dien-1-yl)prop-2-enoate + NAD(+)  (intracellular)
   Genes: STROP_RS11110 [Strop_2209] or STROP_RS15425 [Strop_3081]

4. 3-phenylpropanoate,NADH:oxygen oxidoreductase (2,3-hydroxylating) (MNXR4410_i), EC 1.14.12.19
   H(+) + NADH(2-) + 3-phenylpropionate + dioxygen <=> 3-(cis-5,6-dihydroxycyclohexa-1,3-dienyl)propanoate + NAD(+)  (intracellular)
   Genes: STROP_RS11110 [Strop_2209] or STROP_RS15425 [Strop_3081]

5. (S)-3-hydroxyacyl-CoA:NAD+ oxidoreductase (MNXR60328_i), EC 1.1.1.157, 1.1.1.35
   H(+) + NADH(2-) + 3-oxoadipyl-CoA(5-) <=> 3-hydroxyadipyl-CoA + NAD(+)  (intracellular)
   Genes: STROP_RS00820 [Strop_0163] or STROP_RS18190 [Strop_3618] or STROP_RS18220 [Strop_3624]

6. (3S)-3-hydroxyacyl-CoA hydro-lyase (MNXR60329_i), EC 4.2.1.17
   H2O + 2,3-didehydroadipoyl-CoA <=> 3-hydroxyadipyl-CoA  (intracellular)
   Genes: STROP_RS13105 [Strop_2604] or STROP_RS13165 [Strop_2616] or STROP_RS13280 [Strop_2640] or STROP_RS22455 [Strop_4447]

7. acetaldehyde:NAD+ oxidoreductase (CoA-acetylating) (MNXR353_i), EC 1.2.1.10
   H(+) + NADH(2-) + acetyl-CoA(4-) <=> CoA + acetaldehyde + NAD(+)  (intracellular)
   Genes: STROP_RS17725 [Strop_3526] or MetaCyc_GI49_82_MONOMER or MetaCyc_GI49_972_MONOMER or MetaCyc_GI49_974_MONOMER or MetaCyc_GI49_1591_MONOMER or MetaCyc_GI49_1670_MONOMER or MetaCyc_GI49_1787_MONOMER or MetaCyc_GI49_2637_MONOMER or MetaCyc_GI49_2874_MONOMER or MetaCyc_GI49_3573_MONOMER or MetaCyc_GI49_3665_MONOMER or MetaCyc_GI49_3571_MONOMER

8. 4-hydroxy-2-oxopentanoate pyruvate-lyase (acetaldehyde-forming) (MNXR2997_i), EC 4.1.3.39
   pyruvate + acetaldehyde <=> 4-hydroxy-2-oxopentanoate  (intracellular)
   Genes: dmpG [Strop_3525] or MetaCyc_GI49_3570_MONOMER

9. L-phenylalanine:NAD+ oxidoreductase (deaminating) (MNXR7121_i), EC 1.4.1.20, 1.4.1.9
   H2O + NAD(+) + L-phenylalanine <=> H(+) + NADH(2-) + NH4(+) + keto-phenylpyruvate  (intracellular)
   Genes: STROP_RS16000 [Strop_3195] or hisC [Strop_4252]

10. Phenylethylalcohol:NAD+ oxidoreductase (MNXR15084_i), EC 1.1.1.1, 1.1.1.90
   H(+) + NADH(2-) + phenylacetaldehyde <=> 2-phenylethanol + NAD(+)  (intracellular)
   Genes: MetaCyc_GI49_191_MONOMER or MetaCyc_GI49_192_MONOMER or MetaCyc_GI49_400_MONOMER or MetaCyc_GI49_675_MONOMER or MetaCyc_GI49_1187_MONOMER or MetaCyc_GI49_1748_MONOMER or MetaCyc_GI49_2634_MONOMER or MetaCyc_GI49_2664_MONOMER or MetaCyc_GI49_2757_MONOMER or MetaCyc_GI49_3224_MONOMER or MetaCyc_GI49_3433_MONOMER or MetaCyc_GI49_3436_MONOMER or MetaCyc_GI49_3552_MONOMER or MetaCyc_GI49_3832_MONOMER or MetaCyc_GI49_4531_MONOMER

11. 2-phenylacetamide amidohydrolase (MNXR706_i), EC 3.5.1.4
   H(+) + H2O + 2-phenylacetamide <=> H(+) + NH4(+) + phenylacetate  (intracellular)
   Genes: STROP_RS04670 [Strop_0921] or STROP_RS17105 [Strop_3411] or STROP_RS17695 [Strop_3520]

12. L-Phenylalanine:oxygen oxidoreductase (deaminating) (MNXR10200_i), EC 1.4.3.2
   H2O + dioxygen + L-phenylalanine <=> NH4(+) + keto-phenylpyruvate + hydrogen peroxide  (intracellular)
   Genes: STROP_RS16000 [Strop_3195] or hisC [Strop_4252]

13. L-phenylalanine:pyruvate aminotransferase (MNXR8072_i), EC 2.6.1.58
   pyruvate + L-phenylalanine <=> keto-phenylpyruvate + L-alanine zwitterion  (intracellular)
   Genes: STROP_RS16000 [Strop_3195] or hisC [Strop_4252]

14. Phenylacetate:CoA ligase (MNXR4073_i), EC 6.2.1.-, 6.2.1.30
   diphosphate(3-) + AMP + phenylacetyl-CoA(4-) <=> CoA + ATP + phenylacetate  (intracellular)
   Genes: STROP_RS05250 [Strop_1038]

15. L-Phenylalanine:oxygen 2-oxidoreductase (decarboxylating) (MNXR59176_i), EC 1.11.1.21, 1.11.1.7
   dioxygen + L-phenylalanine <=> CO(2) + 2-phenylacetamide  (intracellular)
   Genes: katG [Strop_2054]

16. phenylacetyl-CoA:oxygen oxidoreductase (1,2-epoxidizing) (MNXR19040_i), EC 1.14.13.149
   H2O + 2-(1,2-epoxy-1,2-dihydrophenyl)acetyl-CoA + NADP(+) <=> H(+) + dioxygen + phenylacetyl-CoA(4-) + NADPH  (intracellular)
   Genes: paaE [Strop_4069] or paaD [Strop_4070] or paaC [Strop_4071] or paaB [Strop_4072] or paaA [Strop_4073] or MetaCyc_GI49_4126_MONOMER

17. N-Benzoylglycine amidohydrolase (MNXR3787_i), EC 3.5.1.32
   benzoate + glycine <=> N-benzoylglycine + H2O  (intracellular)
   Genes: STROP_RS12165 [Strop_2416]

18. S-Adenosyl-L-methionine:caffeoyl-CoA 3-O-methyltransferase (MNXR7659_i), EC 2.1.1.104
   H(+) + S-adenosyl-L-homocysteine + feruloyl-CoA <=> S-adenosyl-L-methionine + caffeoyl-CoA  (intracellular)
   Genes: STROP_RS04305 [Strop_0850] or MetaCyc_GI49_864_MONOMER

19. 2-(1,2-epoxy-1,2-dihydrophenyl)acetyl-CoA isomerase (MNXR19039_i), EC 5.3.3.18
   oxepin-CoA <=> 2-(1,2-epoxy-1,2-dihydrophenyl)acetyl-CoA  (intracellular)
   Genes: STROP_RS03575 [Strop_0707] or MetaCyc_GI49_719_MONOMER

20. Succinyl-CoA:acetyl-CoA C-acyltransferase (MNXR209_i), EC 2.3.1.-, 2.3.1.16, 2.3.1.174
   CoA + 3-oxoadipyl-CoA(5-) <=> acetyl-CoA(4-) + succinyl-CoA(5-)  (intracellular)
   Genes: pcaF [Strop_1359] or STROP_RS07680 [Strop_1527] or STROP_RS22615 [Strop_4479]

21. R09839 (MNXR61240_i)
   CoA + 3-oxo-5,6-dehydrosuberyl-CoA <=> acetyl-CoA(4-) + 2,3-didehydroadipoyl-CoA  (intracellular)
   Genes: STROP_RS03575 [Strop_0707]

22. 2-oxepin-2(3H)-ylideneacetyl-CoA hydrolyase (MNXR61239_i), EC 3.7.1.16
   H2O + oxepin-CoA <=> 3-oxo-5,6-dehydrosuberyl-CoA semialdehyde  (intracellular)

23. 3-oxo-5,6-dehydrosuberyl-CoA semialdehyde:NADP+ oxidoreductase (MNXR61234_i), EC 1.17.1.7
   H2O + 3-oxo-5,6-dehydrosuberyl-CoA semialdehyde + NADP(+) <=> 2 H(+) + 3-oxo-5,6-dehydrosuberyl-CoA + NADPH  (intracellular)